KBase model GCF_000800475.2: Cysteine and methionine metabolism
Organism: Bifidobacterium pseudolongum PV8-2
10 reactions and 11 genes.
The model file names no subsystems; reactions are grouped by the subsystem or pathway that their identifiers have in BiGG, VMH, KEGG or MetaCyc, so a group may be only a fragment of its pathway.

- H2O + 5-Methylthioadenosine ⇌ Adenine + 5-Methylthio-D-ribose in the cytosol. Methylthioadenosine methylthioribohydrolase (EC 3.2.2.16, 3.2.2.9), encoded by AH67_RS01795.
- H2O + S-Adenosyl-homocysteine ⇌ Adenine + S-Ribosylhomocysteine in the cytosol. S-Adenosyl-L-homocysteine homocysteinylribohydrolase (EC 3.2.2.9), encoded by AH67_RS01795.
- H2O + L-Cysteine → NH3 + Pyruvate + H+ + H2S in the cytosol. L-Cysteine hydrogen-sulfide-lyase (deaminating; pyruvate-forming) (EC 4.1.99.1, 4.4.1.1, 4.4.1.28), encoded by (AH67_RS03110 and AH67_RS02345) or AH67_RS05705.
- H2S + O-Succinyl-L-homoserine → Succinate + Homocysteine in the cytosol. O4-succinyl-L-homoserine:hydrogen sulfide S-(3-amino-3-carboxypropyl)transferase (EC 2.5.1.-, 2.5.1.48), encoded by AH67_RS02730 and AH67_RS05655 and AH67_RS02350.
- Homocysteine + 5-Methyltetrahydropteroyltri-L-glutamate ⇌ L-Methionine + Tetrahydropteroyltri-L-glutamate in the cytosol. 5-Methyltetrahydropteroyltri-L-glutamate:L-homocysteine S-methyltransferase (EC 2.1.1.14), encoded by AH67_RS04655.
- H2O + ATP + L-Methionine → Phosphate + PPi + S-Adenosyl-L-methionine + H+ in the cytosol. ATP:L-methionine S-adenosyltransferase (EC 2.5.1.6), encoded by AH67_RS03395.
- H2O + L-Methionine + trdox ⇌ L-Methionine S-oxide + trdrd in the cytosol. L-methionine:oxidized-thioredoxin S-oxidoreductase (EC 1.8.4.13, 1.8.4.14), encoded by AH67_RS05570.
- H2S2O3 + O-Acetyl-L-homoserine + trdrd → Acetate + H+ + Sulfite + Homocysteine + trdox in the cytosol. O-acetyl-L-homoserine acetate-lyase (L-homocysteine forming), encoded by AH67_RS02730 and AH67_RS05655 and AH67_RS02350.
- H2S + O-Acetyl-L-homoserine → Acetate + Homocysteine in the cytosol. O-acetyl-L-homoserine:hydrogen sulfide S-(3-amino-3-carboxypropyl)transferase (EC 2.5.1.49, 4.2.99.10), encoded by AH67_RS02730 and AH67_RS05655 and AH67_RS02350.
- Succinyl-CoA + L-Homoserine → CoA + O-Succinyl-L-homoserine in the cytosol. Succinyl-CoA:L-homoserine O-succinyltransferase (EC 2.3.1.46), encoded by AH67_RS07585.